One subsystem of GCA_003086385-draft (mjrimon/Sulfolobus-panGEM), a genome-scale metabolic model of an organism or community that the file does not name: 3 reactions and 1 gene.

1. Acetate:CoA ligase (AMP-forming), EC 6.2.1.1
   ATP + CoA + Acetate -> H+ + PPi + AMP + Acetyl-CoA  (cytosol)
   Genes: PVU68139.1
   KEGG R00235; MetaNetX MNXR95413

2. ATP:acetate adenylyltransferase, EC 6.2.1.1
   ATP + Acetate -> PPi + Acetyl adenylate  (cytosol)
   Genes: PVU68139.1
   KEGG R00316; MetaNetX MNXR105307

3. acetyl adenylate:CoA acetyltransferase, EC 6.2.1.1
   CoA + Acetyl adenylate -> H+ + AMP + Acetyl-CoA  (cytosol)
   Genes: PVU68139.1
   KEGG R00236; MetaNetX MNXR105304

Subsystem: L-isoleucine biosynthesis V